Lysine degradation in an organism or community that the file does not name
Subsystem of S39_minglc_871_04-11-2021 (andreas-wagner-uzh/community-assembly-2022), a genome-scale metabolic model of an organism or community that the file does not name. It holds 9 reactions.
The model file names no subsystems; reactions are grouped by the subsystem or pathway that their identifiers have in BiGG, VMH, KEGG or MetaCyc, so a group may be only a fragment of its pathway.

reaction | equation | compartment | EC | gene rule | PMID
R04142: rxn02893 | NADH + CO2 + H+ + 5-Acetamidopentanoate ⇌ H2O + NAD + 2-Oxo-6-acetamidocaproate | cytosol | - | - | -
R04174: 6-Acetamido-2-oxohexanoate amidohydrolase | H2O + 2-Oxo-6-acetamidocaproate → Acetate + 2-Oxo-6-aminocaproate | cytosol | - | - | -
R04175: 6-Amino-2-oxohexanoate cyclation | 2-Oxo-6-aminocaproate ⇌ H2O + delta1-Piperideine-2-carboxylate | cytosol | - | - | -
R04029: N6-Acetyl-L-lysine:2-oxoglutarate aminotransferase | 2-Oxoglutarate + N6-Acetyl-L-lysine ⇌ L-Glutamate + 2-Oxo-6-acetamidocaproate | cytosol | - | - | -
R03103: L-2-Aminoadipate-6-semialdehyde:NADP+ 6-oxidoreductase | H2O + NADP + Allysine → NADPH + H+ + L-2-Aminoadipate | cytosol | - | - | -
R01365: Butanoyl-CoA:acetoacetate CoA-transferase | btcoa + acac ⇌ but + aacoa | cytosol | - | - | -
R00458: N6-Acyl-L-lysine amidohydrolase | H2O + N6-Acetyl-L-lysine → Acetate + L-Lysine | cytosol | - | - | -
R00716: N6-(L-1,3-Dicarboxypropyl)-L-lysine:NADP+ oxidoreductase | NADPH + 2-Oxoglutarate + L-Lysine + H+ → H2O + NADP + Saccharopine | cytosol | - | - | -
R01620: Acetyl-phosphate:L-lysine N6-acetyltransferase | L-Lysine + actp → Phosphate + N6-Acetyl-L-lysine | cytosol | - | - | -